pcyn (Chenmengpin/computational-biology): Aminosugar Metabolism;Glycolysis;Mannose and Fructose metabolism
Organism: an organism or community that the file does not name
4 reactions and 1 gene.

- ATP + D-Glucose => ADP + D-Glucose6-phosphate + H+ in the cytosol. hexokinase(D-glucose:ATP) (EC 2.7.1.1, 2.7.1.2), encoded by PCYB_113380.
- ATP + D-Glucosamine => ADP + D-Glucosamine6-phosphate + H+ in the cytosol. hexokinase(D-glucosamine:ATP) (EC 2.7.1.1, 2.7.1.8), encoded by PCYB_113380.
- ATP + D-Mannose => ADP + H+ + D-Mannose6-phosphate in the cytosol. hexokinase(D-mannose:ATP) (EC 2.7.1.1, 2.7.1.7), encoded by PCYB_113380.
- ATP + D-Fructose => ADP + D-Fructose6-phosphate + H+ in the cytosol. hexokinase(D-fructose:ATP) (EC 2.7.1.1, 2.7.1.4), encoded by PCYB_113380.